One subsystem of Acaryochloris marina MBIC11017 (bernardnguyen/RetSynth), a genome-scale metabolic model of Acaryochloris marina MBIC11017: 18 reactions and 24 genes.
The model file names no subsystems; reactions are grouped by the subsystem or pathway that their identifiers have in BiGG, VMH, KEGG or MetaCyc, so a group may be only a fragment of its pathway.

1. Succinate-semialdehyde:NADP+ oxidoreductase, EC 1.2.1.16, 1.2.1.79
   H2O + NADP + 4-Oxobutanoate => NADPH + Succinate + 2 H+  (cytosol)
   Genes: 329726_._14_._peg_._1681

2. N-Acetyl-L-aspartate amidohydrolase, EC 3.5.1.15
   H2O + N-Acetyl-L-aspartate <=> Acetate + L-Aspartate  (cytosol)
   Genes: 329726_._14_._peg_._7

3. L-Aspartic acid:oxygen oxidoreductase (deaminating), EC 1.4.3.16, 1.4.3.2
   H2O + O2 + L-Aspartate => NH3 + H2O2 + Oxaloacetate  (cytosol)
   Genes: 329726_._14_._peg_._3675

4. L-Aspartate:2-oxoglutarate aminotransferase, EC 2.6.1.1
   2-Oxoglutarate + L-Aspartate <=> L-Glutamate + Oxaloacetate  (cytosol)
   Genes: 329726_._14_._peg_._133 or 329726_._14_._peg_._2402 or 329726_._14_._peg_._3317 or 329726_._14_._peg_._3705

5. (S)-1-pyrroline-5-carboxylate:NAD+ oxidoreductase, EC 1.5.1.12
   2 H2O + NAD + 1-Pyrroline-5-carboxylate <=> NADH + L-Glutamate + H+  (cytosol)
   Genes: 329726_._14_._peg_._6745

6. L-Glutamate:ammonia ligase (ADP-forming), EC 6.3.1.2
   ATP + NH3 + L-Glutamate => ADP + Phosphate + L-Glutamine + H+  (cytosol)
   Genes: 329726_._14_._peg_._273 or 329726_._14_._peg_._1338

7. L-aspartate:L-glutamine amido-ligase (AMP-forming), EC 6.3.5.4
   H2O + ATP + L-Aspartate + L-Glutamine => PPi + AMP + L-Glutamate + 2 H+ + L-Asparagine  (cytosol)
   Genes: 329726_._14_._peg_._1726 or 329726_._14_._peg_._308 or 329726_._14_._peg_._5352

8. L-Glutamate:NADP+ oxidoreductase (deaminating), EC 1.4.1.3, 1.4.1.4
   H2O + NADP + L-Glutamate <=> NADPH + NH3 + 2-Oxoglutarate + H+  (cytosol)
   Genes: 329726_._14_._peg_._3007

9. L-Glutamate:NADP+ oxidoreductase (transaminating), EC 1.4.1.13
   NADP + 2 L-Glutamate <=> NADPH + 2-Oxoglutarate + L-Glutamine + H+  (cytosol)
   Genes: 329726_._14_._peg_._5878 and 329726_._14_._peg_._5888

10. L-Glutamine amidohydrolase, EC 3.5.1.2, 3.5.1.38, 6.3.5.4
   H2O + L-Glutamine => NH3 + L-Glutamate  (cytosol)
   Genes: 329726_._14_._peg_._298 or 329726_._14_._peg_._4542

11. L-glutamate 1-carboxy-lyase (4-aminobutanoate-forming), EC 4.1.1.15
   L-Glutamate + H+ => CO2 + GABA  (cytosol)
   Genes: 329726_._14_._peg_._2416

12. L-glutamine:D-fructose-6-phosphate isomerase (deaminating), EC 2.6.1.16
   L-Glutamine + D-fructose-6-phosphate => L-Glutamate + D-Glucosamine phosphate  (cytosol)

13. L-Citrulline:L-aspartate ligase (AMP-forming), EC 6.3.4.5
   ATP + L-Aspartate + Citrulline <=> PPi + AMP + 2 H+ + L-Argininosuccinate  (cytosol)
   Genes: 329726_._14_._peg_._3910

14. 2-(Nomega-L-arginino)succinate arginine-lyase (fumarate-forming), EC 4.3.2.1
   L-Argininosuccinate <=> L-Arginine + Fumarate  (cytosol)
   Genes: 329726_._14_._peg_._4079

15. L-Alanine:glyoxylate aminotransferase, EC 2.6.1.44
   L-Alanine + Glyoxalate <=> Pyruvate + Glycine  (cytosol)
   Genes: 329726_._14_._peg_._2065 and 329726_._14_._peg_._2065

16. L-Alanine:NAD+ oxidoreductase (deaminating), EC 1.4.1.1
   H2O + NAD + L-Alanine <=> NADH + NH3 + Pyruvate + H+  (cytosol)
   Genes: 329726_._14_._peg_._3997

17. Succinate-semialdehyde:NAD+ oxidoreductase, EC 1.2.1.16, 1.2.1.24
   H2O + NAD + 4-Oxobutanoate => NADH + Succinate + 2 H+  (cytosol)
   Genes: 329726_._14_._peg_._1681

18. Carbon-dioxide:ammonia ligase (ADP-forming,carbamate-phosphorylating), EC 6.3.4.16, 6.3.4.16-
   H2O + 2 ATP + CO2 + NH3 <=> 2 ADP + Phosphate + 3 H+ + Carbamoylphosphate  (cytosol)
   Genes: 329726_._14_._peg_._2682

Genes: 329726_._14_._peg_._1681, 329726_._14_._peg_._3675, 329726_._14_._peg_._1726, 329726_._14_._peg_._308, 329726_._14_._peg_._5352, 329726_._14_._peg_._4079, 329726_._14_._peg_._7, 329726_._14_._peg_._2065, 329726_._14_._peg_._6745, 329726_._14_._peg_._273, 329726_._14_._peg_._1338, 329726_._14_._peg_._2682, 329726_._14_._peg_._298, 329726_._14_._peg_._4542, 329726_._14_._peg_._3007, 329726_._14_._peg_._3997, 329726_._14_._peg_._133, 329726_._14_._peg_._2402, 329726_._14_._peg_._3317, 329726_._14_._peg_._3705, 329726_._14_._peg_._2416, 329726_._14_._peg_._3910, 329726_._14_._peg_._5878, 329726_._14_._peg_._5888

Subsystem: Alanine, aspartate and glutamate metabolism